One subsystem of AGORA2 Streptococcus pneumoniae GA49542, a genome-scale metabolic model of Streptococcus pneumoniae GA49542, version 2.01: 8 reactions and 1 gene.

1. a-galactosidase (melibiose), EC 3.2.1.22
   H2O + Melibiose → D-Galactose + D-glucose  (cytosol)
   Genes: CN72_RS12190

2. a-galactosidase (stachyose), EC 3.2.1.22
   H2O + Stachyose ⇌ D-Galactose + Raffinose  (cytosol)
   Genes: CN72_RS12190

3. Raffinose galactohydrolase, EC 3.2.1.22
   H2O + Raffinose → D-Galactose + Sucrose  (cytosol)
   Genes: CN72_RS12190

4. sucrose hydrolyzing enzyme, EC 3.2.1.26
   H2O + Sucrose → D-Fructose + D-glucose  (cytosol)

5. Inulin degradation by beta-2->1-fructanase
   29 H2O + Chicory inulin → 29 D-Fructose + D-glucose  (cytosol)

6. Beta-2-1 fructan degradation, extracellular, EC 3.2.1.65
   2 H2O + Kestose (2 fru, 1 glc inulin-type fructo-oligosaccharide) → 2 D-Fructose + D-glucose  (extracellular space)

7. Beta-2-1 fructan degradation, extracellular, EC 3.2.1.65
   4 H2O + Kestopentaose (4 fru, 1 glc inulin-type fructo-oligosaccharide) → 4 D-Fructose + D-glucose  (extracellular space)

8. Beta-2-1 fructan degradation, extracellular, EC 3.2.1.65
   3 H2O + Kestotetraose (3 fru, 1 glc inulin-type fructo-oligosaccharide) → 3 D-Fructose + D-glucose  (extracellular space)

Subsystem: Plant polysaccharide degradation